# Phosphatidylcholine Biosynthesis PC(22:4(7Z,10Z,13Z,16Z)/20:2(11Z,14Z)) (PW152065)

Organism: Bos taurus
Category: Metabolic
Propagated by homology from PW015767

## Description
Phosphatidylcholines (PC) are a class of phospholipids that incorporate a phosphocholine headgroup into a diacylglycerol backbone. They are the most abundant phospholipid in eukaryotic cell membranes and has both structural and signalling roles. In eukaryotes, there exist two phosphatidylcholine biosynthesis pathways: the Kennedy pathway and the methylation pathway. The Kennedy pathway begins with the direct phosphorylation of free choline into phosphocholine followed by conversion into CDP-choline and subsequently phosphatidylcholine. It is the major synthesis route in animals. The methylation pathway involves the 3 successive methylations of phosphatidylethanolamine to form phosphatidylcholine. The first reaction of the Kennedy pathway involves the cytosol-localized enzyme choline/ethanolamine kinase catalyzing the conversion of choline into phosphocholine. Second, choline-phosphate cytidylyltransferase, localized to the endoplasmic reticulum membrane, catalyzes the conversion of phosphocholine to CDP-choline. Last, choline/ethanolaminephosphotransferase catalyzes phosphatidylcholine biosynthesis from CDP-choline. It requires either magnesium or manganese ions as cofactors. A parallel Kennedy pathway forms phosphatidylethanolamine from ethanolamine - the only difference being a different enzyme, ethanolamine-phosphate cytidylyltransferase, catalyzing the second step. Phosphatidylethanolamine is also synthesized from phosphatidylserine in the mitochondrial membrane by phosphatidylserine decarboxylase. Phosphatidylethanolamine funnels into the methylation pathway in which phosphatidylethanolamine N-methyltransferase (PEMT) then catalyzes three sequential N-methylation steps to convert phosphatidylethanolamine to phosphatidylcholine. PEMT uses S-adenosyl-L-methionine as a methyl donor.

## Reactions among these elements
1. Ethanolamine + Adenosine triphosphate => O-Phosphoethanolamine + Adenosine diphosphate + Hydrogen Ion; catalyst: Choline/ethanolamine kinase
2. Cytidine triphosphate + O-Phosphoethanolamine => Pyrophosphate + CDP-ethanolamine; catalyst: Ethanolamine-phosphate cytidylyltransferase (PCYT2)
3. CDP-ethanolamine + DG(22:4(7Z,10Z,13Z,16Z)/20:2(11Z,14Z)/0:0) => Cytidine monophosphate + PE(22:4(7Z,10Z,13Z,16Z)/20:2(11Z,14Z)); catalyst: Choline/ethanolaminephosphotransferase
4. S-Adenosylmethionine + PE(22:4(7Z,10Z,13Z,16Z)/20:2(11Z,14Z)) => S-Adenosylhomocysteine + PE-NMe(22:4(7Z,10Z,13Z,16Z)/20:2(11Z,14Z)); catalyst: Phosphatidylethanolamine N-methyltransferase
5. PE-NMe(22:4(7Z,10Z,13Z,16Z)/20:2(11Z,14Z)) + S-Adenosylmethionine => PE-NMe2(22:4(7Z,10Z,13Z,16Z)/20:2(11Z,14Z)) + S-Adenosylhomocysteine; catalyst: Phosphatidylethanolamine N-methyltransferase
6. S-Adenosylmethionine + PE-NMe2(22:4(7Z,10Z,13Z,16Z)/20:2(11Z,14Z)) => S-Adenosylhomocysteine + PC(22:4(7Z,10Z,13Z,16Z)/20:2(11Z,14Z)); catalyst: Phosphatidylethanolamine N-methyltransferase
7. Choline + Adenosine triphosphate => Phosphorylcholine + Adenosine diphosphate; catalyst: Choline/ethanolamine kinase
8. Phosphorylcholine + Cytidine triphosphate + Hydrogen Ion => CDP-Choline + Pyrophosphate; catalyst: Choline-phosphate cytidylyltransferase (PCYT2)
9. CDP-Choline + DG(22:4(7Z,10Z,13Z,16Z)/20:2(11Z,14Z)/0:0) => Cytidine monophosphate + Hydrogen Ion + PC(22:4(7Z,10Z,13Z,16Z)/20:2(11Z,14Z)); catalyst: Choline/ethanolaminephosphotransferase
10. Phosphorylcholine => CDP-Choline; catalyst: Choline-phosphate cytidylyltransferase A (PCYT2)
11. PS(22:4(7Z,10Z,13Z,16Z)/20:2(11Z,14Z)) => PE(22:4(7Z,10Z,13Z,16Z)/20:2(11Z,14Z)) + Carbon dioxide; catalyst: Phosphatidylserine decarboxylase

## Proteins
Ethanolamine-phosphate cytidylyltransferase (PCYT2, Q5EA75); Phosphatidylethanolamine N-methyltransferase (PEMT, Q7YRH6); Choline-phosphate cytidylyltransferase; Choline/ethanolamine kinase; Choline/EthanolaminePhosphoTransferase

## Genes in the diagram
CHKA, CHPT1

## Metabolites
Adenosine diphosphate; Adenosine triphosphate; Carbon dioxide; CDP-Choline; CDP-ethanolamine; Choline; Cytidine monophosphate; Cytidine triphosphate; DG(22:4(7Z,10Z,13Z,16Z)/20:2(11Z,14Z)/0:0); Ethanolamine; Hydrogen Ion; O-Phosphoethanolamine; PC(22:4(7Z,10Z,13Z,16Z)/20:2(11Z,14Z)); PE(22:4(7Z,10Z,13Z,16Z)/20:2(11Z,14Z)); PE-NMe(22:4(7Z,10Z,13Z,16Z)/20:2(11Z,14Z)); PE-NMe2(22:4(7Z,10Z,13Z,16Z)/20:2(11Z,14Z)); Phosphorylcholine; PS(22:4(7Z,10Z,13Z,16Z)/20:2(11Z,14Z)); Pyrophosphate; S-Adenosylhomocysteine; S-Adenosylmethionine